modelPP_SOD (edkerk/pcSecYeastSpecies): Reactions with no subsystem (part 58 of 128)
Organism: Komagataella phaffii GS115
18082 reactions and 849 genes.

9702. fatty-acid--CoA ligase (tetradecenoate), peroxisomal (FACOAL141p_no_1_fwd)
   CoA + ATP + tetradecenoate → Diphosphate + AMP + Tetradecenoyl-CoA  (peroxisome)
   Genes: PAS_chr4_0352

9703. fatty acid oxidation (FAO141p_even_no_1_fwd)
   6 Oxygen + 6 H2O + 6 CoA + 6 NAD+ + NADPH + Tetradecenoyl-CoA → 6 H2O2 + 7 Acetyl-CoA + 5 H+ + 6 NADH + NADP  (peroxisome)
   Genes: PAS_chr1-4_0538

9704. fatty acid oxidation (FAO141p_even_no_2_fwd)
   6 Oxygen + 6 H2O + 6 CoA + 6 NAD+ + NADPH + Tetradecenoyl-CoA → 6 H2O2 + 7 Acetyl-CoA + 5 H+ + 6 NADH + NADP  (peroxisome)
   Genes: PAS_chr1-4_0663

9705. fatty acid oxidation (FAO141p_even_no_3_fwd)
   6 Oxygen + 6 H2O + 6 CoA + 6 NAD+ + NADPH + Tetradecenoyl-CoA → 6 H2O2 + 7 Acetyl-CoA + 5 H+ + 6 NADH + NADP  (peroxisome)
   Genes: PAS_chr3_0975

9706. fatty acid oxidation (FAO141p_even_no_4_fwd)
   6 Oxygen + 6 H2O + 6 CoA + 6 NAD+ + NADPH + Tetradecenoyl-CoA → 6 H2O2 + 7 Acetyl-CoA + 5 H+ + 6 NADH + NADP  (peroxisome)
   Genes: PAS_chr2-2_0267

9707. fatty acid oxidation (FAO141p_even_no_5_fwd)
   6 Oxygen + 6 H2O + 6 CoA + 6 NAD+ + NADPH + Tetradecenoyl-CoA → 6 H2O2 + 7 Acetyl-CoA + 5 H+ + 6 NADH + NADP  (peroxisome)
   Genes: PAS_chr2-1_0776

9708. Fatty acid oxidation (FAO141p_odd_no_1_fwd)
   5 Oxygen + 6 H2O + 6 CoA + 6 NAD+ + Tetradecenoyl-CoA → 5 H2O2 + 7 Acetyl-CoA + 6 H+ + 6 NADH  (peroxisome)
   Genes: PAS_chr1-4_0538

9709. Fatty acid oxidation (FAO141p_odd_no_2_fwd)
   5 Oxygen + 6 H2O + 6 CoA + 6 NAD+ + Tetradecenoyl-CoA → 5 H2O2 + 7 Acetyl-CoA + 6 H+ + 6 NADH  (peroxisome)
   Genes: PAS_chr1-4_0663

9710. Fatty acid oxidation (FAO141p_odd_no_3_fwd)
   5 Oxygen + 6 H2O + 6 CoA + 6 NAD+ + Tetradecenoyl-CoA → 5 H2O2 + 7 Acetyl-CoA + 6 H+ + 6 NADH  (peroxisome)
   Genes: PAS_chr2-2_0267

9711. Fatty acid oxidation (FAO141p_odd_no_4_fwd)
   5 Oxygen + 6 H2O + 6 CoA + 6 NAD+ + Tetradecenoyl-CoA → 5 H2O2 + 7 Acetyl-CoA + 6 H+ + 6 NADH  (peroxisome)
   Genes: PAS_chr2-1_0776

9712. peroxisomal acyl-CoA thioesterase (C16:1) (PTE161x_no_1_fwd)
   H2O + Hexadecenoyl-CoA → CoA + H+ + Hexadecenoate  (peroxisome)
   Genes: PAS_chr2-1_0545

9713. fatty-acid--CoA ligase (hexadecenoate), peroxisomal (FACOAL161p_no_1_fwd)
   CoA + ATP + Hexadecenoate → Diphosphate + AMP + Hexadecenoyl-CoA  (peroxisome)
   Genes: PAS_chr4_0352

9714. Fatty acid oxidation (FAO161p_even_no_1_fwd)
   7 Oxygen + 7 H2O + 7 CoA + 7 NAD+ + NADPH + Hexadecenoyl-CoA → 7 H2O2 + 8 Acetyl-CoA + 6 H+ + 7 NADH + NADP  (peroxisome)
   Genes: PAS_chr1-4_0538

9715. Fatty acid oxidation (FAO161p_even_no_2_fwd)
   7 Oxygen + 7 H2O + 7 CoA + 7 NAD+ + NADPH + Hexadecenoyl-CoA → 7 H2O2 + 8 Acetyl-CoA + 6 H+ + 7 NADH + NADP  (peroxisome)
   Genes: PAS_chr1-4_0663

9716. Fatty acid oxidation (FAO161p_even_no_3_fwd)
   7 Oxygen + 7 H2O + 7 CoA + 7 NAD+ + NADPH + Hexadecenoyl-CoA → 7 H2O2 + 8 Acetyl-CoA + 6 H+ + 7 NADH + NADP  (peroxisome)
   Genes: PAS_chr3_0975

9717. Fatty acid oxidation (FAO161p_even_no_4_fwd)
   7 Oxygen + 7 H2O + 7 CoA + 7 NAD+ + NADPH + Hexadecenoyl-CoA → 7 H2O2 + 8 Acetyl-CoA + 6 H+ + 7 NADH + NADP  (peroxisome)
   Genes: PAS_chr2-2_0267

9718. Fatty acid oxidation (FAO161p_even_no_5_fwd)
   7 Oxygen + 7 H2O + 7 CoA + 7 NAD+ + NADPH + Hexadecenoyl-CoA → 7 H2O2 + 8 Acetyl-CoA + 6 H+ + 7 NADH + NADP  (peroxisome)
   Genes: PAS_chr2-1_0776

9719. Fatty acid oxidation (FAO161p_odd_no_1_fwd)
   6 Oxygen + 7 H2O + 7 CoA + 7 NAD+ + Hexadecenoyl-CoA → 6 H2O2 + 8 Acetyl-CoA + 7 H+ + 7 NADH  (peroxisome)
   Genes: PAS_chr1-4_0538

9720. Fatty acid oxidation (FAO161p_odd_no_2_fwd)
   6 Oxygen + 7 H2O + 7 CoA + 7 NAD+ + Hexadecenoyl-CoA → 6 H2O2 + 8 Acetyl-CoA + 7 H+ + 7 NADH  (peroxisome)
   Genes: PAS_chr1-4_0663

9721. Fatty acid oxidation (FAO161p_odd_no_3_fwd)
   6 Oxygen + 7 H2O + 7 CoA + 7 NAD+ + Hexadecenoyl-CoA → 6 H2O2 + 8 Acetyl-CoA + 7 H+ + 7 NADH  (peroxisome)
   Genes: PAS_chr2-2_0267

9722. Fatty acid oxidation (FAO161p_odd_no_4_fwd)
   6 Oxygen + 7 H2O + 7 CoA + 7 NAD+ + Hexadecenoyl-CoA → 6 H2O2 + 8 Acetyl-CoA + 7 H+ + 7 NADH  (peroxisome)
   Genes: PAS_chr2-1_0776

9723. peroxisomal acyl-CoA thioesterase (c26:0) (PTE260x_no_1_fwd)
   H2O + Hexacosanoyl-CoA → CoA + H+ + hexacosanoate  (peroxisome)
   Genes: PAS_chr2-1_0545

9724. fatty-acid--CoA ligase (n-C26:0), peroxisomal (FACOAL260p_no_1_fwd)
   CoA + ATP + hexacosanoate → Diphosphate + AMP + Hexacosanoyl-CoA  (peroxisome)
   Genes: PAS_chr1-4_0080

9725. acyl-CoA oxidase (hexacanoyl-CoA), peroxisomal (ACOAO9p_no_1_fwd)
   Oxygen + Hexacosanoyl-CoA → H2O2 + trans-hexacosa-2-enoyl-CoA  (peroxisome)
   Genes: PAS_chr1-4_0538

9726. 3-hydroxyacyl-CoA dehydratase (3-hydroxyhexacosyl-CoA), peroxisomal (ECOAH11p_no_1_rvs)
   H2O + trans-hexacosa-2-enoyl-CoA → (S)-3-Hydroxyhexacosyl-CoA  (peroxisome)
   Genes: PAS_chr2-1_0776

9727. 3-hydroxyacyl-CoA dehydratase (3-hydroxyhexacosyl-CoA), peroxisomal (ECOAH11p_no_1_fwd)
   (S)-3-Hydroxyhexacosyl-CoA → H2O + trans-hexacosa-2-enoyl-CoA  (peroxisome)
   Genes: PAS_chr2-1_0776

9728. 3-hydroxyacyl-CoA dehydratase (3-hydroxyhexacosyl-CoA), peroxisomal (ECOAH11p_no_2_rvs)
   H2O + trans-hexacosa-2-enoyl-CoA → (S)-3-Hydroxyhexacosyl-CoA  (peroxisome)
   Genes: PAS_chr4_0338

9729. 3-hydroxyacyl-CoA dehydratase (3-hydroxyhexacosyl-CoA), peroxisomal (ECOAH11p_no_2_fwd)
   (S)-3-Hydroxyhexacosyl-CoA → H2O + trans-hexacosa-2-enoyl-CoA  (peroxisome)
   Genes: PAS_chr4_0338

9730. 3-hydroxyacyl-CoA dehydrogenase (3-oxohexacosyl-CoA), peroxisomal (HACD10p_no_1_fwd)
   NAD+ + (S)-3-Hydroxyhexacosyl-CoA → H+ + NADH + 3-Oxohexacosyl-CoA  (peroxisome)
   Genes: PAS_chr4_0368

9731. acetyl-CoA acyltransferase (tetracosanoyl-CoA), peroxisomal (ACACT9p_no_1_fwd)
   CoA + 3-Oxohexacosyl-CoA → Acetyl-CoA + Tetracosanoyl-CoA  (peroxisome)
   Genes: PAS_chr2-2_0267

9732. peroxisomal acyl-CoA thioesterase (PTE12x_no_1_fwd)
   H2O + Tetracosanoyl-CoA → CoA + H+ + tetracosanoate  (peroxisome)
   Genes: PAS_chr2-1_0545

9733. fatty-acid--CoA ligase (n-C24:0), peroxisomal (FACOAL240p_no_1_fwd)
   CoA + ATP + tetracosanoate → Diphosphate + AMP + Tetracosanoyl-CoA  (peroxisome)
   Genes: PAS_chr1-4_0080

9734. Docosanoyl-CoA[x]:oxygen 2-oxidoreductase (ACOAO24p_no_1_fwd)
   Oxygen + Tetracosanoyl-CoA → H2O2 + trans-Tetracosa-2-enoyl-CoA  (peroxisome)
   Genes: PAS_chr1-4_0538

9735. 3-hydroxyacyl-CoA dehydratase (3-hydroxyisobutyryl-CoA) (mitochondria) (ECOAH12p_no_1_fwd)
   H2O + trans-Tetracosa-2-enoyl-CoA → 3-Hydroxytetracosanoyl-CoA  (peroxisome)
   Genes: PAS_chr4_0338

9736. (S)-3-Hydroxydocosanoyl-CoA:NAD+ oxidoreductase (HACDp24_no_1_fwd)
   NAD+ + 3-Hydroxytetracosanoyl-CoA → H+ + NADH + 3-oxotetracosanoyl-CoA  (peroxisome)
   Genes: PAS_chr4_0368

9737. Docosanoyl-CoA:acetyl-CoA C-acyltransferase (KATp24_no_1_fwd)
   CoA + 3-oxotetracosanoyl-CoA → Acetyl-CoA + Docosanoyl-CoA  (peroxisome)
   Genes: PAS_chr1-4_0538

9738. Docosanoyl-CoA[x]:oxygen 2-oxidoreductase (ACOAO22p_no_1_fwd)
   Oxygen + Docosanoyl-CoA → H2O2 + trans-Docosa-2-enoyl-CoA  (peroxisome)
   Genes: PAS_chr1-4_0538

9739. (S)-3-Hydroxydocosanoyl-CoA hydro-lyase (ECOAH10p_no_1_fwd)
   H2O + trans-Docosa-2-enoyl-CoA → 3-Hydroxydocosanoyl-CoA  (peroxisome)
   Genes: PAS_chr4_0338

9740. (S)-3-Hydroxydocosanoyl-CoA:NAD+ oxidoreductase (HACDp22_no_1_fwd)
   NAD+ + 3-Hydroxydocosanoyl-CoA → H+ + NADH + 3-oxodocosanoyl-CoA  (peroxisome)
   Genes: PAS_chr4_0368

9741. Docosanoyl-CoA:acetyl-CoA C-acyltransferase (KATp22_no_1_fwd)
   CoA + 3-oxodocosanoyl-CoA → Acetyl-CoA + Eicosanoyl-CoA  (peroxisome)
   Genes: PAS_chr1-4_0538

9742. Eicosanoyl-CoA:oxygen 2-oxidoreductase (ACOAO20p_no_1_fwd)
   Oxygen + Eicosanoyl-CoA → H2O2 + trans-Eicosa-2-enoyl-CoA  (peroxisome)
   Genes: PAS_chr1-4_0538

9743. (S)-3-Hydroxyeicosanoyl-CoA hydro-lyase (ECOAH9p_no_1_fwd)
   H2O + trans-Eicosa-2-enoyl-CoA → 3-Hydroxyeicosanoyl-CoA  (peroxisome)
   Genes: PAS_chr4_0338

9744. (S)-3-Hydroxyeicosanoyl-CoA:NAD+ oxidoreductase (HACDp20_no_1_fwd)
   NAD+ + 3-Hydroxyeicosanoyl-CoA → H+ + NADH + 3-oxoicosanoyl-CoA  (peroxisome)
   Genes: PAS_chr4_0368

9745. Eicosanoyl-CoA:acetyl-CoA C-acyltransferase (KATp20_no_1_fwd)
   CoA + 3-oxoicosanoyl-CoA → Acetyl-CoA + Stearoyl-CoA  (peroxisome)
   Genes: PAS_chr1-4_0538

9746. (S)-3-Hydroxyeicosanoyl-CoA:NAD+ oxidoreductase (HACDp20_no_2_fwd)
   NAD+ + 3-Hydroxyeicosanoyl-CoA → H+ + NADH + 3-oxoicosanoyl-CoA  (peroxisome)
   Genes: PAS_chr4_0988

9747. (S)-3-Hydroxydocosanoyl-CoA:NAD+ oxidoreductase (HACDp22_no_2_fwd)
   NAD+ + 3-Hydroxydocosanoyl-CoA → H+ + NADH + 3-oxodocosanoyl-CoA  (peroxisome)
   Genes: PAS_chr4_0988

9748. (S)-3-Hydroxydocosanoyl-CoA:NAD+ oxidoreductase (HACDp24_no_2_fwd)
   NAD+ + 3-Hydroxytetracosanoyl-CoA → H+ + NADH + 3-oxotetracosanoyl-CoA  (peroxisome)
   Genes: PAS_chr4_0988

9749. acetyl-CoA acyltransferase (tetracosanoyl-CoA), peroxisomal (ACACT9p_no_2_fwd)
   CoA + 3-Oxohexacosyl-CoA → Acetyl-CoA + Tetracosanoyl-CoA  (peroxisome)
   Genes: PAS_chr2-1_0776

9750. acetyl-CoA acyltransferase (tetracosanoyl-CoA), peroxisomal (ACACT9p_no_3_fwd)
   CoA + 3-Oxohexacosyl-CoA → Acetyl-CoA + Tetracosanoyl-CoA  (peroxisome)
   Genes: PAS_chr1-3_0016

9751. 3-hydroxyacyl-CoA dehydrogenase (3-oxohexacosyl-CoA), peroxisomal (HACD10p_no_1_rvs)
   H+ + NADH + 3-Oxohexacosyl-CoA → NAD+ + (S)-3-Hydroxyhexacosyl-CoA  (peroxisome)
   Genes: PAS_chr4_0368

9752. 3-hydroxyacyl-CoA dehydrogenase (3-oxohexacosyl-CoA), peroxisomal (HACD10p_no_2_fwd)
   NAD+ + (S)-3-Hydroxyhexacosyl-CoA → H+ + NADH + 3-Oxohexacosyl-CoA  (peroxisome)
   Genes: PAS_chr4_0988

9753. 3-hydroxyacyl-CoA dehydrogenase (3-oxohexacosyl-CoA), peroxisomal (HACD10p_no_2_rvs)
   H+ + NADH + 3-Oxohexacosyl-CoA → NAD+ + (S)-3-Hydroxyhexacosyl-CoA  (peroxisome)
   Genes: PAS_chr4_0988

9754. 3-hydroxyacyl-CoA dehydrogenase (3-oxohexacosyl-CoA), peroxisomal (HACD10p_no_3_fwd)
   NAD+ + (S)-3-Hydroxyhexacosyl-CoA → H+ + NADH + 3-Oxohexacosyl-CoA  (peroxisome)
   Genes: PAS_chr2-1_0776

9755. 3-hydroxyacyl-CoA dehydrogenase (3-oxohexacosyl-CoA), peroxisomal (HACD10p_no_3_rvs)
   H+ + NADH + 3-Oxohexacosyl-CoA → NAD+ + (S)-3-Hydroxyhexacosyl-CoA  (peroxisome)
   Genes: PAS_chr2-1_0776

9756. 1-diphosphoinositol-2,3,4,5,6-pentakisphosphate diphosphohydrolase (PMI23456PH_no_1_fwd)
   H2O + 1-diphosinositol pentakisphosphate → 2 H+ + Phosphate + myo-Inositol hexakisphosphate  (cytoplasm)
   Genes: PAS_chr1-1_0005

9757. 1-diphosphoinositol-2,3,4,5,6-pentakisphosphate synthase (PMI23456PS_no_1_fwd)
   H+ + ATP + myo-Inositol hexakisphosphate → ADP + 1-diphosinositol pentakisphosphate  (cytoplasm)
   Genes: PAS_chr1-1_0005

9758. 1-diphosphoinositol-2,3,4,5,6-pentakisphosphate kinase (1,5-bis(diphospho)inositol-2,3,4,6-tetrakisphosphate forming) (DPMI2346PS1_no_1_fwd)
   ATP + 1-diphosinositol pentakisphosphate → ADP + 1,5-bis(diphospho)-1D-myo-inositol 2,3,4,6-tetrakisphosphate  (cytoplasm)
   Genes: PAS_chr1-1_0005

9759. 1,5-bis(diphospho)inositol-2,3,4,6-tetrakisphosphate hydrolase to 1-diphosphoinositol-2,3,4,5,6-pentakisphosphate (DPMI2346PH1_no_1_fwd)
   H2O + 1,5-bis(diphospho)-1D-myo-inositol 2,3,4,6-tetrakisphosphate → H+ + Phosphate + 1-diphosinositol pentakisphosphate  (cytoplasm)
   Genes: PAS_chr1-1_0005

9760. 1,5-bis(diphospho)inositol-2,3,4,6-tetrakisphosphate hydrolase (5-diphosphoinositol-1,2,3,4,6-pentakisphosphate forming) (DPMI2346PH5_no_1_fwd)
   H2O + 1,5-bis(diphospho)-1D-myo-inositol 2,3,4,6-tetrakisphosphate → H+ + Phosphate + 5-Diphosphoinositol pentakisphosphate  (cytoplasm)
   Genes: PAS_chr1-1_0005

9761. 5-diphosphoinositol-1,2,3,4,6-pentakisphosphate kinase (1,5-bis(diphospho)inositol-2,3,4,6-tetrakisphosphate forming) (DPMI2346PS5_no_1_fwd)
   ATP + 5-Diphosphoinositol pentakisphosphate → ADP + 1,5-bis(diphospho)-1D-myo-inositol 2,3,4,6-tetrakisphosphate  (cytoplasm)
   Genes: PAS_chr1-1_0005

9762. 5-diphosphoinositol-1,2,3,4,6-pentakisphosphate kinase (3,5-bis(diphospho)inositol-1,2,4,6-tetrakisphosphate forming) (DPMI1246PS5_no_1_fwd)
   ATP + 5-Diphosphoinositol pentakisphosphate → ADP + 3,5-bisdiphosphoinositol-1D-myo-inositol 2,3,4,6-tetrakisphosphate  (cytoplasm)
   Genes: PAS_chr1-1_0005

9763. 3,5-bis(diphospho)inositol-1,2,4,6-tetrakisphosphate hydrolase (3-diphosphoinositol-1,2,4,5,6-pentakisphosphate forming) (DPMI1246PH3_no_1_fwd)
   H2O + 3,5-bisdiphosphoinositol-1D-myo-inositol 2,3,4,6-tetrakisphosphate → H+ + Phosphate + 5-diphospho-1D-myo-inositol pentakisphosphate  (cytoplasm)
   Genes: PAS_chr1-1_0005

9764. 3-diphosphoinositol-2,3,4,5,6-pentakisphosphate diphosphohydrolase (PMI12456PH_no_1_fwd)
   H2O + 5-diphospho-1D-myo-inositol pentakisphosphate → 2 H+ + Phosphate + myo-Inositol hexakisphosphate  (cytoplasm)
   Genes: PAS_chr1-1_0005

9765. 3-diphosphoinositol-2,3,4,5,6-pentakisphosphate synthase (PMI12456PS_no_1_fwd)
   H+ + ATP + myo-Inositol hexakisphosphate → ADP + 5-diphospho-1D-myo-inositol pentakisphosphate  (cytoplasm)
   Genes: PAS_chr1-1_0005

9766. 3-diphosphoinositol-1,2,4,5,6-pentakisphosphate kinase (3,5-bis(diphospho)inositol-1,2,4,6-tetrakisphosphate forming) (DPMI1246PS3_no_1_fwd)
   ATP + 5-diphospho-1D-myo-inositol pentakisphosphate → ADP + 3,5-bisdiphosphoinositol-1D-myo-inositol 2,3,4,6-tetrakisphosphate  (cytoplasm)
   Genes: PAS_chr1-1_0005

9767. 3,5-bis(diphospho)inositol-1,2,4,6-tetrakisphosphate hydrolase (5-diphosphoinositol-1,2,3,4,6-pentakisphosphate forming) (DPMI1246PH5_no_1_fwd)
   H2O + 3,5-bisdiphosphoinositol-1D-myo-inositol 2,3,4,6-tetrakisphosphate → H+ + Phosphate + 5-Diphosphoinositol pentakisphosphate  (cytoplasm)
   Genes: PAS_chr1-1_0005

9768. 5-diphosphoinositol-1,2,3,4,6-pentakisphosphate diphosphohydrolase (PMI12346PH_no_1_fwd)
   H2O + 5-Diphosphoinositol pentakisphosphate → 2 H+ + Phosphate + myo-Inositol hexakisphosphate  (cytoplasm)
   Genes: PAS_chr3_0281

9769. 5-diphosphoinositol-1,2,3,4,6-pentakisphosphate synthase (PMI12346PS_no_1_fwd)
   H+ + ATP + myo-Inositol hexakisphosphate → ADP + 5-Diphosphoinositol pentakisphosphate  (cytoplasm)
   Genes: PAS_chr1-4_0293

9770. adentylate kinase (ITP), mitochondrial (ADK4m_no_1_fwd)
   AMP + ITP → ADP + IDP  (mitochondrion)
   Genes: PAS_chr2-1_0111

9771. adentylate kinase (ITP), mitochondrial (ADK4m_no_1_rvs)
   ADP + IDP → AMP + ITP  (mitochondrion)
   Genes: PAS_chr2-1_0111

9772. L-allo-threonine dehydrogenase (ATHRDHr_no_1_fwd)
   NADP + L-Allo-threonine → H+ + NADPH + L-2-Amino-3-oxobutanoate  (cytoplasm)
   Genes: PAS_chr3_0349

9773. L-allo-threonine dehydrogenase (ATHRDHr_no_1_rvs)
   H+ + NADPH + L-2-Amino-3-oxobutanoate → NADP + L-Allo-threonine  (cytoplasm)
   Genes: PAS_chr3_0349

9774. L-allo-Threonine Aldolase (THRA2i_no_1_fwd)
   L-Allo-threonine → Glycine + Acetaldehyde  (cytoplasm)
   Genes: PAS_chr4_0112

9775. dihydrofolate reductase, mitochondrial (DHFRim_no_1_fwd)
   H+ + NADPH + 7,8-Dihydrofolate → NADP + Tetrahydrofolate  (mitochondrion)
   Genes: PAS_chr1-4_0697

9776. Itaconate--CoA ligase (ADP-forming), mitochondrial (ITCOALm_no_1_fwd)
   ATP + CoA + Itaconate → Phosphate + ADP + Itaconyl-CoA  (mitochondrion)
   Genes: PAS_chr2-2_0407 and PAS_chr3_0831

9777. Itaconate--CoA ligase (ADP-forming), mitochondrial (ITCOALm_no_1_rvs)
   Phosphate + ADP + Itaconyl-CoA → ATP + CoA + Itaconate  (mitochondrion)
   Genes: PAS_chr2-2_0407 and PAS_chr3_0831

9778. diphosphoinositol-1,3,4,6-tetrakisphosphate diphosphohydrolase (PMI1346PH_no_1_fwd)
   H2O + Diphosphoinositol tetrakisphosphate → H+ + Phosphate + 1D-myo-Inositol 1,3,4,5,6-pentakisphosphate  (cytoplasm)
   Genes: PAS_chr3_0281

9779. diphosphoinositol-1,3,4,6-tetrakisphosphate synthase (PMI1346PS_no_1_fwd)
   ATP + 1D-myo-Inositol 1,3,4,5,6-pentakisphosphate → ADP + Diphosphoinositol tetrakisphosphate  (cytoplasm)
   Genes: PAS_chr1-4_0293

9780. purine-nucleoside phosphorylase (Adenosine), mitochondrial (PUNP1m_no_1_fwd)
   Phosphate + Adenosine → Adenine + alpha-D-Ribose 1-phosphate  (mitochondrion)
   Genes: PAS_chr1-1_0132

9781. purine-nucleoside phosphorylase (Adenosine), mitochondrial (PUNP1m_no_1_rvs)
   Adenine + alpha-D-Ribose 1-phosphate → Phosphate + Adenosine  (mitochondrion)
   Genes: PAS_chr1-1_0132

9782. purine-nucleoside phosphorylase (Guanosine), mitochondrial (PUNP3m_no_1_rvs)
   alpha-D-Ribose 1-phosphate + Guanine → Phosphate + Guanosine  (mitochondrion)
   Genes: PAS_chr1-1_0132

9783. purine-nucleoside phosphorylase (Guanosine), mitochondrial (PUNP3m_no_1_fwd)
   Phosphate + Guanosine → alpha-D-Ribose 1-phosphate + Guanine  (mitochondrion)
   Genes: PAS_chr1-1_0132

9784. thioredoxin reductase (NADPH) (TRDRm_no_1_fwd)
   H+ + NADPH + Oxidized thioredoxin → NADP + Reduced thioredoxin  (mitochondrion)
   Genes: PAS_chr2-2_0480

9785. hydrogen peroxide reductase (thioredoxin), mitochondrial (THIORDXm_no_1_fwd)
   H2O2 + Reduced thioredoxin → 2 H2O + Oxidized thioredoxin  (mitochondrion)
   Genes: PAS_chr4_0284

9786. thioredoxin reductase (NADPH) (TRDRm_no_2_fwd)
   H+ + NADPH + Oxidized thioredoxin → NADP + Reduced thioredoxin  (mitochondrion)
   Genes: PAS_chr4_0284

9787. hydrogen peroxide reductase (thioredoxin), mitochondrial (THIORDXm_no_2_fwd)
   H2O2 + Reduced thioredoxin → 2 H2O + Oxidized thioredoxin  (mitochondrion)
   Genes: PAS_chr3_0906

9788. hydrogen peroxide reductase (thioredoxin), mitochondrial (THIORDXm_no_1_rvs)
   2 H2O + Oxidized thioredoxin → H2O2 + Reduced thioredoxin  (mitochondrion)
   Genes: PAS_chr4_0284

9789. hydrogen peroxide reductase (thioredoxin), mitochondrial (THIORDXm_no_2_rvs)
   2 H2O + Oxidized thioredoxin → H2O2 + Reduced thioredoxin  (mitochondrion)
   Genes: PAS_chr3_0906

9790. CDP-Diacylglycerol synthetase, yeast-specific, mitochondrial (DASYNm_PP_no_1_fwd)
   H+ + CTP + Phosphatidate, yeast-specific → Diphosphate + CDP-diacylglycerol  (mitochondrion)
   Genes: PAS_chr2-2_0044

9791. CDP-Diacylglycerol synthetase, yeast-specific, mitochondrial (DASYNm_PP_no_1_rvs)
   Diphosphate + CDP-diacylglycerol → H+ + CTP + Phosphatidate, yeast-specific  (mitochondrion)
   Genes: PAS_chr2-2_0044

9792. CDP-diacylglycerol--serine O-phosphatidyltransferae, yeast-specific, mitochondrial (CDPDGPm_PP_no_1_fwd)
   Glycerol 3-phosphate + CDP-diacylglycerol → H+ + CMP + Phosphatidylglycerophosphate, yeast-specific  (mitochondrion)
   Genes: PAS_chr1-3_0238

9793. CDP-diacylglycerol--serine O-phosphatidyltransferae, yeast-specific, mitochondrial (CDPDGPm_PP_no_1_rvs)
   H+ + CMP + Phosphatidylglycerophosphate, yeast-specific → Glycerol 3-phosphate + CDP-diacylglycerol  (mitochondrion)
   Genes: PAS_chr1-3_0238

9794. glycerol-3-phosphate dehydrogenase (FAD), mitochondrial (G3PDm_no_1_fwd)
   FAD + Glycerol 3-phosphate → FADH2 + Dihydroxyacetone phosphate  (mitochondrion)
   Genes: PAS_chr3_0579

9795. glycerol-3-phosphate dehydrogenase (NAD), mitochondrial (G3PD1irm_no_1_fwd)
   H+ + NADH + Dihydroxyacetone phosphate → NAD+ + Glycerol 3-phosphate  (mitochondrion)
   Genes: PAS_chr2-2_0111

9796. hydrogen peroxide reductase (thioredoxin), peroxisomal (THIORDXp_no_1_fwd)
   H2O2 + Reduced thioredoxin → 2 H2O + Oxidized thioredoxin  (peroxisome)
   Genes: PAS_chr4_0284

9797. hydrogen peroxide reductase (thioredoxin), peroxisomal (THIORDXp_no_1_rvs)
   2 H2O + Oxidized thioredoxin → H2O2 + Reduced thioredoxin  (peroxisome)
   Genes: PAS_chr4_0284

9798. hydrogen peroxide reductase (thioredoxin), peroxisomal (THIORDXp_no_2_fwd)
   H2O2 + Reduced thioredoxin → 2 H2O + Oxidized thioredoxin  (peroxisome)
   Genes: PAS_chr1-4_0659

9799. hydrogen peroxide reductase (thioredoxin), peroxisomal (THIORDXp_no_2_rvs)
   2 H2O + Oxidized thioredoxin → H2O2 + Reduced thioredoxin  (peroxisome)
   Genes: PAS_chr1-4_0659

9800. Electron transfer flavoprotein-ubiquinone oxidoreductase (ETFQO_no_1_fwd)
   Ubiquinone-6 + Reduced electron-transferring flavoprotein → Ubiquinol-6 + Electron-transferring flavoprotein  (mitochondrion)
   Genes: PAS_chr1-4_0058

9801. Electron transfer flavoprotein-ubiquinone oxidoreductase (ETFQO_no_1_rvs)
   Ubiquinol-6 + Electron-transferring flavoprotein → Ubiquinone-6 + Reduced electron-transferring flavoprotein  (mitochondrion)
   Genes: PAS_chr1-4_0058

9802. Phosphatidylinositol glycan (H6MTg_no_1_fwd)
   Dolichyl phosphate D-mannose + G00149 → H+ + Dolichyl phosphate + G00140  (Golgi)
   Genes: PAS_chr2-2_0125

9803. Phosphatidylinositol glycan (H6MTg_no_1_rvs)
   H+ + Dolichyl phosphate + G00140 → Dolichyl phosphate D-mannose + G00149  (Golgi)
   Genes: PAS_chr2-2_0125

9804. nitric oxide dioxygenase (NODOx_no_1_fwd)
   2 Oxygen + NADH + 2 Nitric oxide → H+ + NAD+ + 2 Nitrate  (cytoplasm)
   Genes: PAS_chr1-4_0188

9805. nitric oxide dioxygenase (NODOx_no_1_rvs)
   H+ + NAD+ + 2 Nitrate → 2 Oxygen + NADH + 2 Nitric oxide  (cytoplasm)
   Genes: PAS_chr1-4_0188

9806. oxalosuccinate carboxy-lyase (2-oxoglutarate-forming) (OSUCCCL_no_1_fwd)
   H+ + Oxalosuccinate → CO2 + 2-Oxoglutarate  (cytoplasm)
   Genes: PAS_chr2-1_0580 and PAS_chr1-1_0233

9807. 5,6,7,8-Tetrahydrofolate:NADP+ oxidoreductase (FOLR_no_1_fwd)
   2 H+ + 2 NADPH + Folate → 2 NADP + Tetrahydrofolate  (mitochondrion)
   Genes: PAS_chr1-4_0697

9808. dihydoorotic acid dehydrogenase (DHORDm_no_1_fwd)
   Oxygen + (S)-Dihydroorotate → H2O2 + Orotate  (mitochondrion)
   Genes: PAS_chr2-2_0021

9809. dihydoorotic acid dehydrogenase (DHORDm_no_1_rvs)
   H2O2 + Orotate → Oxygen + (S)-Dihydroorotate  (mitochondrion)
   Genes: PAS_chr2-2_0021

9810. Isocitrate:NADP+ oxidoreductase (ICDOXSUC_no_1_fwd)
   NADP + Isocitrate → H+ + NADPH + Oxalosuccinate  (cytoplasm)
   Genes: PAS_chr2-1_0580 and PAS_chr1-1_0233

9811. folate reductase (FOLR2m_no_1_fwd)
   NADP + 7,8-Dihydrofolate → H+ + NADPH + Folate  (mitochondrion)
   Genes: PAS_chr1-4_0697

9812. folate reductase (FOLR2m_no_1_rvs)
   H+ + NADPH + Folate → NADP + 7,8-Dihydrofolate  (mitochondrion)
   Genes: PAS_chr1-4_0697

9813. 3-Oxo-5alpha-steroid:(acceptor) delta4-oxidoreductase (3OASTO_no_1_fwd)
   NAD+ + 3-Oxo-5alpha-steroid → H+ + NADH + 3-Oxo-delta4-steroid  (cytoplasm)
   Genes: PAS_chr1-4_0673

9814. 3-Oxo-5alpha-steroid:(acceptor) delta4-oxidoreductase (3OASTO_no_1_rvs)
   H+ + NADH + 3-Oxo-delta4-steroid → NAD+ + 3-Oxo-5alpha-steroid  (cytoplasm)
   Genes: PAS_chr1-4_0673

9815. tRNA-uridine uracilmutase (RNAUUM_no_1_fwd)
   tRNA → tRNAP  (mitochondrion)
   Genes: PAS_chr2-1_0777

9816. tRNA-uridine uracilmutase (RNAUUM_no_1_rvs)
   tRNAP → tRNA  (mitochondrion)
   Genes: PAS_chr2-1_0777

9817. tRNA-uridine uracilmutase (RNAUUM_no_2_fwd)
   tRNA → tRNAP  (mitochondrion)
   Genes: PAS_chr4_0178

9818. tRNA-uridine uracilmutase (RNAUUM_no_2_rvs)
   tRNAP → tRNA  (mitochondrion)
   Genes: PAS_chr4_0178

9819. tRNA-uridine uracilmutase (RNAUUM_no_3_fwd)
   tRNA → tRNAP  (mitochondrion)
   Genes: PAS_chr2-1_0090

9820. tRNA-uridine uracilmutase (RNAUUM_no_3_rvs)
   tRNAP → tRNA  (mitochondrion)
   Genes: PAS_chr2-1_0090

9821. tRNA-uridine uracilmutase (TRNAPSURI_no_1_fwd)
   tRNA uridine → tRNA pseudouridine  (cytoplasm)
   Genes: PAS_chr1-4_0212

9822. tRNA-uridine uracilmutase (TRNAPSURI_no_1_rvs)
   tRNA pseudouridine → tRNA uridine  (cytoplasm)
   Genes: PAS_chr1-4_0212

9823. tRNA-uridine uracilmutase (TRNAPSURI_no_2_fwd)
   tRNA uridine → tRNA pseudouridine  (cytoplasm)
   Genes: PAS_chr1-3_0271

9824. tRNA-uridine uracilmutase (TRNAPSURI_no_2_rvs)
   tRNA pseudouridine → tRNA uridine  (cytoplasm)
   Genes: PAS_chr1-3_0271

9825. tRNA-uridine uracilmutase (TRNAPSURI_no_3_fwd)
   tRNA uridine → tRNA pseudouridine  (cytoplasm)
   Genes: PAS_chr2-1_0067

9826. tRNA-uridine uracilmutase (TRNAPSURI_no_3_rvs)
   tRNA pseudouridine → tRNA uridine  (cytoplasm)
   Genes: PAS_chr2-1_0067

9827. tRNA-uridine uracilmutase (TRNAPSURI_no_4_fwd)
   tRNA uridine → tRNA pseudouridine  (cytoplasm)
   Genes: PAS_chr2-2_0149

9828. tRNA-uridine uracilmutase (TRNAPSURI_no_4_rvs)
   tRNA pseudouridine → tRNA uridine  (cytoplasm)
   Genes: PAS_chr2-2_0149

9829. tRNA-uridine uracilmutase (TRNAPSURI_no_5_fwd)
   tRNA uridine → tRNA pseudouridine  (cytoplasm)
   Genes: PAS_chr3_1088

9830. tRNA-uridine uracilmutase (TRNAPSURI_no_5_rvs)
   tRNA pseudouridine → tRNA uridine  (cytoplasm)
   Genes: PAS_chr3_1088

9831. tRNA-uridine uracilmutase (TRNAPSURIm_no_1_fwd)
   tRNA uridine → tRNA pseudouridine  (mitochondrion)
   Genes: PAS_chr2-1_0777

9832. tRNA-uridine uracilmutase (TRNAPSURIm_no_1_rvs)
   tRNA pseudouridine → tRNA uridine  (mitochondrion)
   Genes: PAS_chr2-1_0777

9833. tRNA-uridine uracilmutase (TRNAPSURIm_no_2_fwd)
   tRNA uridine → tRNA pseudouridine  (mitochondrion)
   Genes: PAS_chr4_0178

9834. tRNA-uridine uracilmutase (TRNAPSURIm_no_2_rvs)
   tRNA pseudouridine → tRNA uridine  (mitochondrion)
   Genes: PAS_chr4_0178

9835. (5-L-glutamyl)-peptide:amino-acid 5-glutamyltransferase (GLUAATRANS_no_1_fwd)
   (5-L-Glutamyl)-peptide + Amino acid → Peptide + 5-L-Glutamyl amino acid  (cytoplasm)
   Genes: PAS_chr3_0561

9836. (5-L-glutamyl)-peptide:amino-acid 5-glutamyltransferase (GLUAATRANS_no_1_rvs)
   Peptide + 5-L-Glutamyl amino acid → (5-L-Glutamyl)-peptide + Amino acid  (cytoplasm)
   Genes: PAS_chr3_0561

9837. 4a-hydroxytetrahydrobiopterin hydro-lyase (4HTHBDH_no_1_fwd)
   4a-Hydroxytetrahydrobiopterin → H2O + Dihydrobiopterin  (cytoplasm)
   Genes: PAS_chr1-4_0110

9838. 4a-hydroxytetrahydrobiopterin hydro-lyase (4HTHBDH_no_1_rvs)
   H2O + Dihydrobiopterin → 4a-Hydroxytetrahydrobiopterin  (cytoplasm)
   Genes: PAS_chr1-4_0110

9839. Hydrolase (BTNCBXLH_no_1_fwd)
   2 H2O + Holo-[carboxylase] → 2 Peptide + N6-D-Biotinyl-L-lysine  (cytoplasm)
   Genes: PAS_chr1-4_0187 Closed in the default model.

9840. Biotinyl-5'-AMP:apo-[carboxylase] ligase (AMP-forming) (BTNAPOCL_no_1_fwd)
   Biotinyl-5'-AMP + Apo-[carboxylase] → AMP + Holo-[carboxylase]  (cytoplasm)
   Genes: PAS_chr3_0569 Closed in the default model.

9841. glucosaminylphosphatidyl inositol acetyltransferase (GPIAT_no_1_fwd)
   D-glucosaminylphosphatidylinositol + Palmitoyl-CoA → G00145 + CoA  (endoplasmic reticulum)
   Genes: PAS_chr3_0369

9842. glucosaminylphosphatidyl inositol acetyltransferase (GPIAT_no_1_rvs)
   G00145 + CoA → D-glucosaminylphosphatidylinositol + Palmitoyl-CoA  (endoplasmic reticulum)
   Genes: PAS_chr3_0369

9843. glucosaminylphosphatidyl inositol acetyltransferase (GPIAT_no_2_fwd)
   D-glucosaminylphosphatidylinositol + Palmitoyl-CoA → G00145 + CoA  (endoplasmic reticulum)
   Genes: PAS_chr3_0454

9844. glucosaminylphosphatidyl inositol acetyltransferase (GPIAT_no_2_rvs)
   G00145 + CoA → D-glucosaminylphosphatidylinositol + Palmitoyl-CoA  (endoplasmic reticulum)
   Genes: PAS_chr3_0454

9845. dolichyl-phosphate-mannose-protein mannosyltransferase (OGLYCOS_no_2_fwd)
   Dolichyl phosphate D-mannose → Dolichyl phosphate + H+ + (Man)1 (Ser/Thr)1  (endoplasmic reticulum)
   Genes: PAS_chr2-1_0212

9846. dolichyl-phosphate-mannose-protein mannosyltransferase (OGLYCOS_no_3_fwd)
   Dolichyl phosphate D-mannose → Dolichyl phosphate + H+ + (Man)1 (Ser/Thr)1  (endoplasmic reticulum)
   Genes: PAS_chr4_0777

9847. dolichyl-phosphate-mannose-protein mannosyltransferase (OGLYCOS_no_4_fwd)
   Dolichyl phosphate D-mannose → Dolichyl phosphate + H+ + (Man)1 (Ser/Thr)1  (endoplasmic reticulum)
   Genes: PAS_chr1-1_0286

9848. 3-sulfolactate:NAD+ oxidoreductase (SLD_no_1_fwd)
   H+ + NADH + 3-Sulfopyruvate → NAD+ + 3-Sulfolactate  (cytoplasm)
   Genes: PAS_chr2-1_0360

9849. 3-sulfolactate:NAD+ oxidoreductase (SLD_no_1_rvs)
   NAD+ + 3-Sulfolactate → H+ + NADH + 3-Sulfopyruvate  (cytoplasm)
   Genes: PAS_chr2-1_0360

9850. alpha-mannosidase (16MANASE_no_1_fwd)
   H2O + (GlcNAc)1(Man)3 → (GlcNAc)1(Man)2 + D-Mannose  (vacuole)
   Genes: PAS_chr4_0790

9851. alpha-mannosidase (16MANASE_no_1_rvs)
   (GlcNAc)1(Man)2 + D-Mannose → H2O + (GlcNAc)1(Man)3  (vacuole)
   Genes: PAS_chr4_0790

9852. aconitase (ACONT_no_1_fwd)
   Citrate → Isocitrate  (cytoplasm)
   Genes: PAS_chr1-3_0104

9853. aconitase (ACONT_no_1_rvs)
   Isocitrate → Citrate  (cytoplasm)
   Genes: PAS_chr1-3_0104

9854. isocitrate dehydrogenase (NADP) (ICDHy_no_1_fwd)
   NADP + Isocitrate → CO2 + 2-Oxoglutarate + NADPH  (cytoplasm)
   Genes: PAS_chr2-1_0580

9855. Isocitrate lyase (ICL_no_1_fwd)
   Isocitrate → Glyoxylate + Succinate  (cytoplasm)
   Genes: PAS_chr1-4_0338

9856. biotin-[acetyl-CoA-carboxylase] ligase (BACCL_no_1_fwd)
   H+ + ATP + Biotin → Diphosphate + Biotinyl-5'-AMP  (cytoplasm)
   Genes: PAS_chr3_0569

9857. biotin synthase (BTSr_no_1_fwd)
   Dethiobiotin + Sulfur → 2 H+ + Biotin  (cytoplasm)
   Genes: PAS_chr1-3_0052

9858. biotin synthase (BTSr_no_1_rvs)
   2 H+ + Biotin → Dethiobiotin + Sulfur  (cytoplasm)
   Genes: PAS_chr1-3_0052

9859. NAPRTase, mitochondrial (NAPRTm_no_1_fwd)
   H+ + Nicotinate + 5-Phospho-alpha-D-ribose 1-diphosphate → Diphosphate + Nicotinate D-ribonucleotide  (mitochondrion)
   Genes: PAS_chr2-1_0221

9860. nicotinamidase, reversible, mitochondrial (NNAMrm_no_1_fwd)
   H2O + Nicotinamide → Ammonium + Nicotinate  (mitochondrion)
   Genes: PAS_chr3_0361

9861. nicotinamidase, reversible, mitochondrial (NNAMrm_no_1_rvs)
   Ammonium + Nicotinate → H2O + Nicotinamide  (mitochondrion)
   Genes: PAS_chr3_0361

9862. L-rhamnose dehydrogenase (RMNDH_no_1_fwd)
   NAD+ + L-rhamnose → H+ + NADH + L-rhamnono-1,4-lactone  (cytoplasm)
   Genes: PAS_chr4_0338

9863. L-rhamnose dehydrogenase (RMNDH_no_1_rvs)
   H+ + NADH + L-rhamnono-1,4-lactone → NAD+ + L-rhamnose  (cytoplasm)
   Genes: PAS_chr4_0338

9864. L-rhamnonic acid lactonase (RHAMLAC_no_1_fwd)
   H2O + L-rhamnono-1,4-lactone → H+ + L-rhamnonate  (cytoplasm)
   Genes: PAS_chr4_0339

9865. L-rhamnonic acid lactonase (RHAMLAC_no_1_rvs)
   H+ + L-rhamnonate → H2O + L-rhamnono-1,4-lactone  (cytoplasm)
   Genes: PAS_chr4_0339

9866. L-rhamnonate dehydratase (RHAMDH_no_1_fwd)
   L-rhamnonate → H2O + 2-keto-3-deoxy-L-rhamnonate  (cytoplasm)
   Genes: PAS_chr1-4_0075

9867. 2-keto-3-deoxy-L-rhamnonate aldolase (KDRALD_no_1_fwd)
   2-keto-3-deoxy-L-rhamnonate → Pyruvate + L-Lactaldehyde  (cytoplasm)
   Genes: PAS_chr4_0341

9868. FACOAL260_no_1_fwd_complex_formation
   PAS_chr2-1_0785_folding → FACOAL260_no_1_fwd_complex  (cytoplasm)

9869. FACOAL260_no_2_fwd_complex_formation
   PAS_chr4_0352_folding → FACOAL260_no_2_fwd_complex  (cytoplasm)

9870. NDPK10_no_1_fwd_complex_formation
   PAS_chr2-2_0059_folding → NDPK10_no_1_fwd_complex  (cytoplasm)

9871. NDPK10_no_1_rvs_complex_formation
   PAS_chr2-2_0059_folding → NDPK10_no_1_rvs_complex  (cytoplasm)

9872. SPHK21c_no_1_fwd_complex_formation
   PAS_chr3_0399_folding → SPHK21c_no_1_fwd_complex  (cytoplasm)

9873. PHEPYRAT_no_1_fwd_complex_formation
   PAS_chr4_0147_folding → PHEPYRAT_no_1_fwd_complex  (cytoplasm)

9874. PHEPYRAT_no_1_rvs_complex_formation
   PAS_chr4_0147_folding → PHEPYRAT_no_1_rvs_complex  (cytoplasm)

9875. PHEPYRAT_no_3_fwd_complex_formation
   PAS_chr1-4_0608_folding → PHEPYRAT_no_3_fwd_complex  (cytoplasm)

9876. PHEPYRAT_no_3_rvs_complex_formation
   PAS_chr1-4_0608_folding → PHEPYRAT_no_3_rvs_complex  (cytoplasm)

9877. PHEPYRAT_no_4_fwd_complex_formation
   PAS_chr2-1_0684_folding → PHEPYRAT_no_4_fwd_complex  (cytoplasm)

9878. PHEPYRAT_no_4_rvs_complex_formation
   PAS_chr2-1_0684_folding → PHEPYRAT_no_4_rvs_complex  (cytoplasm)

9879. PHEPYRAT_no_5_fwd_complex_formation
   PAS_chr4_0974_folding → PHEPYRAT_no_5_fwd_complex  (cytoplasm)

9880. PHEPYRAT_no_5_rvs_complex_formation
   PAS_chr4_0974_folding → PHEPYRAT_no_5_rvs_complex  (cytoplasm)

9881. PYDXNDH_no_1_fwd_complex_formation
   PAS_chr4_0550_folding → PYDXNDH_no_1_fwd_complex  (cytoplasm)

9882. PYDXNDH_no_2_fwd_complex_formation
   PAS_chr1-1_0448_folding → PYDXNDH_no_2_fwd_complex  (cytoplasm)

9883. PYDXS_no_1_fwd_complex_formation
   PAS_chr1-4_0392_folding → PYDXS_no_1_fwd_complex  (cytoplasm)

9884. PYDXS_no_2_fwd_complex_formation
   PAS_chr1-4_0393_folding → PYDXS_no_2_fwd_complex  (cytoplasm)

9885. TYRPYRAT_no_1_fwd_complex_formation
   PAS_chr4_0147_folding → TYRPYRAT_no_1_fwd_complex  (cytoplasm)

9886. TYRPYRAT_no_1_rvs_complex_formation
   PAS_chr4_0147_folding → TYRPYRAT_no_1_rvs_complex  (cytoplasm)

9887. TYRPYRAT_no_3_fwd_complex_formation
   PAS_chr1-4_0608_folding → TYRPYRAT_no_3_fwd_complex  (cytoplasm)

9888. TYRPYRAT_no_3_rvs_complex_formation
   PAS_chr1-4_0608_folding → TYRPYRAT_no_3_rvs_complex  (cytoplasm)

9889. TYRPYRAT_no_4_fwd_complex_formation
   PAS_chr2-1_0684_folding → TYRPYRAT_no_4_fwd_complex  (cytoplasm)

9890. TYRPYRAT_no_4_rvs_complex_formation
   PAS_chr2-1_0684_folding → TYRPYRAT_no_4_rvs_complex  (cytoplasm)

9891. TYRPYRAT_no_5_fwd_complex_formation
   PAS_chr4_0974_folding → TYRPYRAT_no_5_fwd_complex  (cytoplasm)

9892. TYRPYRAT_no_5_rvs_complex_formation
   PAS_chr4_0974_folding → TYRPYRAT_no_5_rvs_complex  (cytoplasm)

9893. HCO3DH_no_1_fwd_complex_formation
   PAS_chr4_0578_folding → HCO3DH_no_1_fwd_complex  (cytoplasm)

9894. HCO3DH_no_1_rvs_complex_formation
   PAS_chr4_0578_folding → HCO3DH_no_1_rvs_complex  (cytoplasm)

9895. FACOAL180p_no_1_fwd_complex_formation
   PAS_chr4_0352_folding → FACOAL180p_no_1_fwd_complex  (cytoplasm)

9896. FACOAL181p_no_1_fwd_complex_formation
   PAS_chr4_0352_folding → FACOAL181p_no_1_fwd_complex  (cytoplasm)

9897. FACOAL182p_no_1_fwd_complex_formation
   PAS_chr4_0352_folding → FACOAL182p_no_1_fwd_complex  (cytoplasm)

9898. FACOAL183p_no_1_fwd_complex_formation
   PAS_chr4_0352_folding → FACOAL183p_no_1_fwd_complex  (cytoplasm)

9899. FACOAL240_no_1_fwd_complex_formation
   PAS_chr2-1_0785_folding → FACOAL240_no_1_fwd_complex  (cytoplasm)

9900. FACOAL240_no_2_fwd_complex_formation
   PAS_chr4_0352_folding → FACOAL240_no_2_fwd_complex  (cytoplasm)

9901. POLYPPX_no_1_fwd_complex_formation
   PAS_chr2-1_0101_folding → POLYPPX_no_1_fwd_complex  (cytoplasm)

9902. PI34BP4P_PP_no_2_fwd_complex_formation
   PAS_chr2-1_0178_folding → PI34BP4P_PP_no_2_fwd_complex  (cytoplasm)

9903. AASAD2_no_1_fwd_complex_formation
   PAS_chr1-4_0153_folding → AASAD2_no_1_fwd_complex  (cytoplasm)

9904. G6PDA_no_1_fwd_complex_formation
   PAS_chr2-1_0626_folding → G6PDA_no_1_fwd_complex  (cytoplasm)

9905. HYPOE_no_1_fwd_complex_formation
   PAS_chr1-4_0144_folding → HYPOE_no_1_fwd_complex  (cytoplasm)

9906. HYPOE_no_2_fwd_complex_formation
   PAS_chr2-1_0273_folding → HYPOE_no_2_fwd_complex  (cytoplasm)

9907. PYDAMK_no_1_fwd_complex_formation
   PAS_chr1-4_0144_folding → PYDAMK_no_1_fwd_complex  (cytoplasm)

9908. PYDAMK_no_2_fwd_complex_formation
   PAS_chr2-1_0273_folding → PYDAMK_no_2_fwd_complex  (cytoplasm)

9909. PYDXK_no_1_fwd_complex_formation
   PAS_chr1-4_0144_folding → PYDXK_no_1_fwd_complex  (cytoplasm)

9910. PYDXK_no_2_fwd_complex_formation
   PAS_chr2-1_0273_folding → PYDXK_no_2_fwd_complex  (cytoplasm)

9911. PYDXNK_no_1_fwd_complex_formation
   PAS_chr1-4_0144_folding → PYDXNK_no_1_fwd_complex  (cytoplasm)

9912. PYDXNK_no_2_fwd_complex_formation
   PAS_chr2-1_0273_folding → PYDXNK_no_2_fwd_complex  (cytoplasm)

9913. ARAB1D1_no_1_fwd_complex_formation
   PAS_chr2-1_0775_folding → ARAB1D1_no_1_fwd_complex  (cytoplasm)

9914. DNMPPA_no_1_fwd_complex_formation
   PAS_chr4_0405_folding → DNMPPA_no_1_fwd_complex  (cytoplasm)

9915. FAO182p_even_even_no_4_fwd_complex_formation
   PAS_chr2-2_0267_folding → FAO182p_even_even_no_4_fwd_complex  (cytoplasm)

9916. FAO182p_even_odd_no_4_fwd_complex_formation
   PAS_chr2-2_0267_folding → FAO182p_even_odd_no_4_fwd_complex  (cytoplasm)

9917. FAO182p_odd_odd_no_3_fwd_complex_formation
   PAS_chr2-2_0267_folding → FAO182p_odd_odd_no_3_fwd_complex  (cytoplasm)

9918. SBTD_D2_no_1_fwd_complex_formation
   PAS_chr1-1_0490_folding → SBTD_D2_no_1_fwd_complex  (cytoplasm)

9919. SBTD_L_no_1_fwd_complex_formation
   PAS_chr1-1_0490_folding → SBTD_L_no_1_fwd_complex  (cytoplasm)

9920. SBTR_no_1_fwd_complex_formation
   PAS_chr3_0744_folding → SBTR_no_1_fwd_complex  (cytoplasm)

9921. PDXPHT_no_1_fwd_complex_formation
   PAS_chr1-4_0144_folding → PDXPHT_no_1_fwd_complex  (cytoplasm)

9922. PDXPHT_no_2_fwd_complex_formation
   PAS_chr2-1_0273_folding → PDXPHT_no_2_fwd_complex  (cytoplasm)

9923. 4HTHRS_no_1_fwd_complex_formation
   PAS_chr2-1_0269_folding → 4HTHRS_no_1_fwd_complex  (cytoplasm)

9924. AASAD1_no_1_fwd_complex_formation
   PAS_chr1-4_0153_folding → AASAD1_no_1_fwd_complex  (cytoplasm)

9925. ACSm_no_1_fwd_complex_formation
   PAS_chr2-1_0767_folding → ACSm_no_1_fwd_complex  (cytoplasm)

9926. ACSp_no_1_fwd_complex_formation
   PAS_chr2-1_0767_folding → ACSp_no_1_fwd_complex  (cytoplasm)

9927. ACt2e_no_1_fwd_complex_formation
   PAS_chr3_0606_folding → ACt2e_no_1_fwd_complex  (cytoplasm)

9928. ADK1_no_1_fwd_complex_formation
   PAS_chr3_0257_folding → ADK1_no_1_fwd_complex  (cytoplasm)

9929. ADK1_no_1_rvs_complex_formation
   PAS_chr3_0257_folding → ADK1_no_1_rvs_complex  (cytoplasm)

9930. ADK3_no_1_fwd_complex_formation
   PAS_chr3_0257_folding → ADK3_no_1_fwd_complex  (cytoplasm)

9931. ADK3_no_1_rvs_complex_formation
   PAS_chr3_0257_folding → ADK3_no_1_rvs_complex  (cytoplasm)

9932. ADK4_no_1_fwd_complex_formation
   PAS_chr3_0257_folding → ADK4_no_1_fwd_complex  (cytoplasm)

9933. ADK4_no_1_rvs_complex_formation
   PAS_chr3_0257_folding → ADK4_no_1_rvs_complex  (cytoplasm)

9934. AHSERL_no_1_fwd_complex_formation
   PAS_chr4_0330_folding → AHSERL_no_1_fwd_complex  (cytoplasm)

9935. ALDD20xm_no_2_fwd_complex_formation
   PAS_chr3_0987_folding → ALDD20xm_no_2_fwd_complex  (cytoplasm)

9936. ALDD20xm_no_3_fwd_complex_formation
   PAS_chr4_0043_folding → ALDD20xm_no_3_fwd_complex  (cytoplasm)

9937. ALDD20xm_no_4_fwd_complex_formation
   PAS_chr4_0470_folding → ALDD20xm_no_4_fwd_complex  (cytoplasm)

9938. ALDD20y_no_2_fwd_complex_formation
   PAS_chr3_0987_folding → ALDD20y_no_2_fwd_complex  (cytoplasm)

9939. ALDD20y_no_3_fwd_complex_formation
   PAS_chr4_0043_folding → ALDD20y_no_3_fwd_complex  (cytoplasm)

9940. ALDD20y_no_4_fwd_complex_formation
   PAS_chr4_0470_folding → ALDD20y_no_4_fwd_complex  (cytoplasm)

9941. ALDD20ym_no_2_fwd_complex_formation
   PAS_chr3_0987_folding → ALDD20ym_no_2_fwd_complex  (cytoplasm)

9942. ALDD20ym_no_3_fwd_complex_formation
   PAS_chr4_0043_folding → ALDD20ym_no_3_fwd_complex  (cytoplasm)

9943. ALDD20ym_no_4_fwd_complex_formation
   PAS_chr4_0470_folding → ALDD20ym_no_4_fwd_complex  (cytoplasm)